One subsystem of 1124 (emmaatlls/git_repository_emma), a genome-scale metabolic model of an organism or community that the file does not name: 11 reactions and 13 genes.
The model file names no subsystems; reactions are grouped by the subsystem or pathway that their identifiers have in BiGG, VMH, KEGG or MetaCyc, so a group may be only a fragment of its pathway.

reaction | equation | compartment | EC | gene rule | PMID
3-deoxy -D-manno-octulosonic -acid 8-phosphate synthase | D-Arabinose 5-phosphate + H2O + Phosphoenolpyruvate => 3-Deoxy-D-manno-octulosonate 8-phosphate + Phosphate | cytosol | 2.5.1.55 | NDLJNA_00373 | -
3-deoxy-manno-octulosonate-8-phosphatase | H2O + 3-Deoxy-D-manno-octulosonate 8-phosphate => 3-Deoxy-D-manno-2-octulosonate + Phosphate | cytosol | 3.1.3.45 | NDLJNA_04450 | -
3-deoxy-manno-octulosonate cytidylyltransferase | CTP + 3-Deoxy-D-manno-2-octulosonate => CMP-3-deoxy-D-manno-octulosonate + Diphosphate | cytosol | 2.7.7.38 | NDLJNA_03880 | -
3-deoxy-D-manno-octulosonic acid transferase | CMP-3-deoxy-D-manno-octulosonate + 2,3,2'3'-Tetrakis(beta-hydroxymyristoyl)-D-glucosaminyl-1,6-beta-D-glucosamine 1,4'-bisphosphate => CMP + H+ + KDO-lipid IV(A) | cytosol | 2.4.99.12 | NDLJNA_01544 | -
3-deoxy-D-manno-octulosonic acid transferase | CMP-3-deoxy-D-manno-octulosonate + KDO-lipid IV(A) => CMP + H+ + KDO(2)-lipid IV(A) | cytosol | 2.4.99.13 | NDLJNA_01544 | -
UDP-N-acetylglucosamine acyltransferase | (R)-3-Hydroxytetradecanoyl-[acyl-carrier protein] + UDP-N-acetyl-D-glucosamine <=> Acyl carrier protein + UDP-3-O-(3-hydroxytetradecanoyl)-N-acetylglucosamine | cytosol | 2.3.1.129 | NDLJNA_02136 or NDLJNA_02752 or NDLJNA_04597 or (NDLJNA_02136 and NDLJNA_02752) | -
UDP-3-O-acetylglucosamine deacetylase | H2O + UDP-3-O-(3-hydroxytetradecanoyl)-N-acetylglucosamine => Acetate + UDP-3-O-(3-hydroxytetradecanoyl)-D-glucosamine | cytosol | 3.5.1.108 | - | -
UDP-3-O-(3-hydroxymyristoyl)glucosamine acyltransferase | (R)-3-Hydroxytetradecanoyl-[acyl-carrier protein] + UDP-3-O-(3-hydroxytetradecanoyl)-D-glucosamine => Acyl carrier protein + H+ + UDP-2,3-bis(3-hydroxytetradecanoyl)glucosamine | cytosol | 2.3.1.191 | NDLJNA_00632 or NDLJNA_04599 | -
Lipid A disaccaride synthase | 2,3-Bis(3-hydroxytetradecanoyl)-beta-D-glucosaminyl 1-phosphate + UDP-2,3-bis(3-hydroxytetradecanoyl)glucosamine => H+ + Lipid A Disaccharide + UDP | cytosol | 2.4.1.182 | NDLJNA_01857 | -
Tetraacyldisaccharide 4'kinase | ATP + Lipid A Disaccharide => ADP + H+ + 2,3,2'3'-Tetrakis(beta-hydroxymyristoyl)-D-glucosaminyl-1,6-beta-D-glucosamine 1,4'-bisphosphate | cytosol | 2.7.1.130 | NDLJNA_03070 | -
UDP-sugar hydrolase | H2O + UDP-2,3-bis(3-hydroxytetradecanoyl)glucosamine => 2 H+ + 2,3-Bis(3-hydroxytetradecanoyl)-beta-D-glucosaminyl 1-phosphate + UMP | cytosol | 3.6.1.54 | NDLJNA_02627 or NDLJNA_03809 | -

Subsystem: Lipopolysaccharide Biosynthesis / Recycling